2-acylglycerol O-acyltransferase 2 (gene MOGAT2, UniProt Q3SYC2, HMDBP03089, locus 11q13.5); also called Acyl-CoA:monoacylglycerol acyltransferase 2, Diacylglycerol O-acyltransferase candidate 5, Diacylglycerol acyltransferase 2-like protein 5, MGAT2, Monoacylglycerol O-acyltransferase 2, hDC5, hMGAT2 (part 6 of 49)

Organism: Homo sapiens

Associated metabolites:
TG(15:0/16:0/24:0); TG(15:0/16:0/14:1(9Z)); TG(15:0/16:0/16:1(9Z)); TG(15:0/16:0/18:1(11Z)); TG(15:0/16:0/18:1(9Z)); TG(15:0/16:0/20:1(11Z)); TG(15:0/16:0/20:3(5Z,8Z,11Z)); TG(15:0/16:0/22:1(13Z)); TG(15:0/16:0/24:1(15Z)); TG(15:0/16:0/18:2(9Z,12Z)); TG(15:0/16:0/18:3(6Z,9Z,12Z)); TG(15:0/16:0/22:2(13Z,16Z)); TG(15:0/16:0/22:4(7Z,10Z,13Z,16Z)); TG(15:0/16:0/22:5(4Z,7Z,10Z,13Z,16Z)); TG(15:0/16:0/18:3(9Z,12Z,15Z)); TG(15:0/16:0/18:4(6Z,9Z,12Z,15Z)); TG(15:0/16:0/20:4(8Z,11Z,14Z,17Z)); TG(15:0/16:0/20:5(5Z,8Z,11Z,14Z,17Z)); TG(15:0/16:0/22:5(7Z,10Z,13Z,16Z,19Z)); TG(15:0/16:0/22:6(4Z,7Z,10Z,13Z,16Z,19Z)); TG(15:0/16:0/O-18:0); TG(15:0/18:0/15:0); TG(15:0/18:0/16:0); TG(15:0/18:0/18:0); TG(15:0/18:0/20:0); TG(15:0/18:0/22:0); TG(15:0/18:0/24:0); TG(15:0/18:0/14:1(9Z)); TG(15:0/18:0/16:1(9Z)); TG(15:0/18:0/18:1(11Z)); TG(15:0/18:0/18:1(9Z)); TG(15:0/18:0/20:1(11Z)); TG(15:0/18:0/20:3(5Z,8Z,11Z)); TG(15:0/18:0/22:1(13Z)); TG(15:0/18:0/24:1(15Z)); TG(15:0/18:0/18:3(6Z,9Z,12Z)); TG(15:0/18:0/20:2n6); TG(15:0/18:0/20:3n6); TG(15:0/18:0/20:4(5Z,8Z,11Z,14Z)); TG(15:0/18:0/22:2(13Z,16Z)); TG(15:0/18:0/22:4(7Z,10Z,13Z,16Z)); TG(15:0/18:0/22:5(4Z,7Z,10Z,13Z,16Z)); TG(15:0/18:0/18:4(6Z,9Z,12Z,15Z)); TG(15:0/18:0/20:4(8Z,11Z,14Z,17Z)); TG(15:0/18:0/20:5(5Z,8Z,11Z,14Z,17Z)); TG(15:0/18:0/22:5(7Z,10Z,13Z,16Z,19Z)); TG(15:0/18:0/22:6(4Z,7Z,10Z,13Z,16Z,19Z)); TG(15:0/18:0/O-18:0); TG(15:0/20:0/15:0); TG(15:0/20:0/16:0); TG(15:0/20:0/18:0); TG(15:0/20:0/20:0); TG(15:0/20:0/22:0); TG(15:0/20:0/24:0); TG(15:0/20:0/16:1(9Z)); TG(15:0/20:0/18:1(11Z)); TG(15:0/20:0/18:1(9Z)); TG(15:0/20:0/20:1(11Z)); TG(15:0/20:0/20:3(5Z,8Z,11Z)); TG(15:0/20:0/22:1(13Z)); TG(15:0/20:0/24:1(15Z)); TG(15:0/20:0/18:2(9Z,12Z)); TG(15:0/20:0/18:3(6Z,9Z,12Z)); TG(15:0/20:0/20:2n6); TG(15:0/20:0/20:3n6); TG(15:0/20:0/20:4(5Z,8Z,11Z,14Z)); TG(15:0/20:0/22:2(13Z,16Z)); TG(15:0/20:0/22:4(7Z,10Z,13Z,16Z)); TG(15:0/20:0/22:5(4Z,7Z,10Z,13Z,16Z)); TG(15:0/20:0/18:3(9Z,12Z,15Z)); TG(15:0/20:0/18:4(6Z,9Z,12Z,15Z)); TG(15:0/20:0/20:4(8Z,11Z,14Z,17Z)); TG(15:0/20:0/20:5(5Z,8Z,11Z,14Z,17Z)); TG(15:0/20:0/22:5(7Z,10Z,13Z,16Z,19Z)); TG(15:0/20:0/22:6(4Z,7Z,10Z,13Z,16Z,19Z)); TG(15:0/20:0/O-18:0); TG(15:0/22:0/15:0); TG(15:0/22:0/16:0); TG(15:0/22:0/18:0); TG(15:0/22:0/20:0); TG(15:0/22:0/22:0); TG(15:0/22:0/24:0); TG(15:0/22:0/14:1(9Z)); TG(15:0/22:0/16:1(9Z)); TG(15:0/22:0/18:1(11Z)); TG(15:0/22:0/18:1(9Z)); TG(15:0/22:0/20:1(11Z)); TG(15:0/22:0/20:3(5Z,8Z,11Z)); TG(15:0/22:0/22:1(13Z)); TG(15:0/22:0/24:1(15Z)); TG(15:0/22:0/18:2(9Z,12Z)); TG(15:0/22:0/18:3(6Z,9Z,12Z)); TG(15:0/22:0/20:2n6); TG(15:0/22:0/20:3n6); TG(15:0/22:0/20:4(5Z,8Z,11Z,14Z)); TG(15:0/22:0/22:2(13Z,16Z)); TG(15:0/22:0/22:4(7Z,10Z,13Z,16Z)); TG(15:0/22:0/22:5(4Z,7Z,10Z,13Z,16Z)); TG(15:0/22:0/18:3(9Z,12Z,15Z)); TG(15:0/22:0/18:4(6Z,9Z,12Z,15Z)); TG(15:0/22:0/20:4(8Z,11Z,14Z,17Z)); TG(15:0/22:0/20:5(5Z,8Z,11Z,14Z,17Z)); TG(15:0/22:0/22:5(7Z,10Z,13Z,16Z,19Z)); TG(15:0/22:0/22:6(4Z,7Z,10Z,13Z,16Z,19Z)); TG(15:0/22:0/O-18:0); TG(15:0/24:0/15:0); TG(15:0/24:0/16:0); TG(15:0/24:0/18:0); TG(15:0/24:0/20:0); TG(15:0/24:0/22:0); TG(15:0/24:0/24:0); TG(15:0/24:0/14:1(9Z)); TG(15:0/24:0/16:1(9Z)); TG(15:0/24:0/18:1(11Z)); TG(15:0/24:0/18:1(9Z)); TG(15:0/24:0/20:1(11Z)); TG(15:0/24:0/20:3(5Z,8Z,11Z)); TG(15:0/24:0/22:1(13Z)); TG(15:0/24:0/24:1(15Z)); TG(15:0/24:0/18:2(9Z,12Z)); TG(15:0/24:0/18:3(6Z,9Z,12Z)); TG(15:0/24:0/20:2n6); TG(15:0/24:0/20:3n6); TG(15:0/24:0/20:4(5Z,8Z,11Z,14Z)); TG(15:0/24:0/22:2(13Z,16Z)); TG(15:0/24:0/22:4(7Z,10Z,13Z,16Z)); TG(15:0/24:0/22:5(4Z,7Z,10Z,13Z,16Z)); TG(15:0/24:0/18:3(9Z,12Z,15Z)); TG(15:0/24:0/18:4(6Z,9Z,12Z,15Z)); TG(15:0/24:0/20:4(8Z,11Z,14Z,17Z)); TG(15:0/24:0/20:5(5Z,8Z,11Z,14Z,17Z)); TG(15:0/24:0/22:5(7Z,10Z,13Z,16Z,19Z)); TG(15:0/24:0/22:6(4Z,7Z,10Z,13Z,16Z,19Z)); TG(15:0/24:0/O-18:0); TG(15:0/14:1(9Z)/15:0); TG(15:0/14:1(9Z)/16:0); TG(15:0/14:1(9Z)/18:0); TG(15:0/14:1(9Z)/20:0); TG(15:0/14:1(9Z)/22:0); TG(15:0/14:1(9Z)/24:0); TG(15:0/14:1(9Z)/14:1(9Z)); TG(15:0/14:1(9Z)/16:1(9Z)); TG(15:0/14:1(9Z)/18:1(11Z)); TG(15:0/14:1(9Z)/18:1(9Z)); TG(15:0/14:1(9Z)/20:1(11Z)); TG(15:0/14:1(9Z)/20:3(5Z,8Z,11Z)); TG(15:0/14:1(9Z)/22:1(13Z)); TG(15:0/14:1(9Z)/24:1(15Z)); TG(15:0/14:1(9Z)/18:2(9Z,12Z)); TG(15:0/14:1(9Z)/18:3(6Z,9Z,12Z)); TG(15:0/14:1(9Z)/20:2n6); TG(15:0/14:1(9Z)/20:3n6); TG(15:0/14:1(9Z)/20:4(5Z,8Z,11Z,14Z)); TG(15:0/14:1(9Z)/22:2(13Z,16Z)); TG(15:0/14:1(9Z)/22:4(7Z,10Z,13Z,16Z)); TG(15:0/14:1(9Z)/22:5(4Z,7Z,10Z,13Z,16Z)); TG(15:0/14:1(9Z)/18:3(9Z,12Z,15Z)); TG(15:0/14:1(9Z)/18:4(6Z,9Z,12Z,15Z)); TG(15:0/14:1(9Z)/20:4(8Z,11Z,14Z,17Z)); TG(15:0/14:1(9Z)/20:5(5Z,8Z,11Z,14Z,17Z)); TG(15:0/14:1(9Z)/22:5(7Z,10Z,13Z,16Z,19Z)); TG(15:0/14:1(9Z)/22:6(4Z,7Z,10Z,13Z,16Z,19Z)); TG(15:0/14:1(9Z)/O-18:0); TG(15:0/16:1(9Z)/15:0); TG(15:0/16:1(9Z)/16:0); TG(15:0/16:1(9Z)/18:0); TG(15:0/16:1(9Z)/20:0); TG(15:0/16:1(9Z)/22:0); TG(15:0/16:1(9Z)/24:0); TG(15:0/16:1(9Z)/14:1(9Z)); TG(15:0/16:1(9Z)/16:1(9Z)); TG(15:0/16:1(9Z)/18:1(11Z)); TG(15:0/16:1(9Z)/18:1(9Z)); TG(15:0/16:1(9Z)/20:1(11Z)); TG(15:0/16:1(9Z)/20:3(5Z,8Z,11Z)); TG(15:0/16:1(9Z)/22:1(13Z)); TG(15:0/16:1(9Z)/24:1(15Z)); TG(15:0/16:1(9Z)/18:2(9Z,12Z)); TG(15:0/16:1(9Z)/18:3(6Z,9Z,12Z)); TG(15:0/16:1(9Z)/20:2n6); TG(15:0/16:1(9Z)/20:3n6); TG(15:0/16:1(9Z)/20:4(5Z,8Z,11Z,14Z)); TG(15:0/16:1(9Z)/22:2(13Z,16Z)); TG(15:0/16:1(9Z)/22:4(7Z,10Z,13Z,16Z)); TG(15:0/16:1(9Z)/22:5(4Z,7Z,10Z,13Z,16Z)); TG(15:0/16:1(9Z)/18:3(9Z,12Z,15Z)); TG(15:0/16:1(9Z)/18:4(6Z,9Z,12Z,15Z)); TG(15:0/16:1(9Z)/20:4(8Z,11Z,14Z,17Z)); TG(15:0/16:1(9Z)/20:5(5Z,8Z,11Z,14Z,17Z)); TG(15:0/16:1(9Z)/22:5(7Z,10Z,13Z,16Z,19Z)); TG(15:0/16:1(9Z)/22:6(4Z,7Z,10Z,13Z,16Z,19Z)); TG(15:0/16:1(9Z)/O-18:0); TG(15:0/18:1(11Z)/15:0); TG(15:0/18:1(11Z)/16:0); TG(15:0/18:1(11Z)/18:0); TG(15:0/18:1(11Z)/20:0); TG(15:0/18:1(11Z)/22:0); TG(15:0/18:1(11Z)/24:0); TG(15:0/18:1(11Z)/14:1(9Z)); TG(15:0/18:1(11Z)/16:1(9Z)); TG(15:0/18:1(11Z)/18:1(11Z)); TG(15:0/18:1(11Z)/18:1(9Z)); TG(15:0/18:1(11Z)/20:1(11Z)); TG(15:0/18:1(11Z)/20:3(5Z,8Z,11Z)); TG(15:0/18:1(11Z)/22:1(13Z)); TG(15:0/18:1(11Z)/24:1(15Z)); TG(15:0/18:1(11Z)/18:2(9Z,12Z)); TG(15:0/18:1(11Z)/18:3(6Z,9Z,12Z)); TG(15:0/18:1(11Z)/20:2n6); TG(15:0/18:1(11Z)/20:3n6); TG(15:0/18:1(11Z)/20:4(5Z,8Z,11Z,14Z)); TG(15:0/18:1(11Z)/22:2(13Z,16Z)); TG(15:0/18:1(11Z)/22:4(7Z,10Z,13Z,16Z)); TG(15:0/18:1(11Z)/22:5(4Z,7Z,10Z,13Z,16Z)); TG(15:0/18:1(11Z)/18:3(9Z,12Z,15Z)); TG(15:0/18:1(11Z)/18:4(6Z,9Z,12Z,15Z)); TG(15:0/18:1(11Z)/20:4(8Z,11Z,14Z,17Z)); TG(15:0/18:1(11Z)/20:5(5Z,8Z,11Z,14Z,17Z)); TG(15:0/18:1(11Z)/22:5(7Z,10Z,13Z,16Z,19Z)); TG(15:0/18:1(11Z)/22:6(4Z,7Z,10Z,13Z,16Z,19Z)); TG(15:0/18:1(11Z)/O-18:0); TG(15:0/18:1(9Z)/15:0); TG(15:0/18:1(9Z)/18:0); TG(15:0/18:1(9Z)/20:0); TG(15:0/18:1(9Z)/22:0); TG(15:0/18:1(9Z)/24:0); TG(15:0/18:1(9Z)/14:1(9Z)); TG(15:0/18:1(9Z)/18:1(11Z)); TG(15:0/18:1(9Z)/20:1(11Z)); TG(15:0/18:1(9Z)/20:3(5Z,8Z,11Z)); TG(15:0/18:1(9Z)/22:1(13Z)); TG(15:0/18:1(9Z)/24:1(15Z)); TG(15:0/18:1(9Z)/18:3(6Z,9Z,12Z)); TG(15:0/18:1(9Z)/20:2n6); TG(15:0/18:1(9Z)/20:3n6); TG(15:0/18:1(9Z)/20:4(5Z,8Z,11Z,14Z)); TG(15:0/18:1(9Z)/22:2(13Z,16Z)); TG(15:0/18:1(9Z)/22:4(7Z,10Z,13Z,16Z)); TG(15:0/18:1(9Z)/22:5(4Z,7Z,10Z,13Z,16Z)); TG(15:0/18:1(9Z)/18:4(6Z,9Z,12Z,15Z)); TG(15:0/18:1(9Z)/20:4(8Z,11Z,14Z,17Z)); TG(15:0/18:1(9Z)/20:5(5Z,8Z,11Z,14Z,17Z)); TG(15:0/18:1(9Z)/22:5(7Z,10Z,13Z,16Z,19Z)); TG(15:0/18:1(9Z)/22:6(4Z,7Z,10Z,13Z,16Z,19Z)); TG(15:0/18:1(9Z)/O-18:0); TG(15:0/20:1(11Z)/15:0); TG(15:0/20:1(11Z)/16:0); TG(15:0/20:1(11Z)/18:0); TG(15:0/20:1(11Z)/20:0); TG(15:0/20:1(11Z)/22:0); TG(15:0/20:1(11Z)/24:0); TG(15:0/20:1(11Z)/14:1(9Z)); TG(15:0/20:1(11Z)/16:1(9Z)); TG(15:0/20:1(11Z)/18:1(11Z)); TG(15:0/20:1(11Z)/18:1(9Z)); TG(15:0/20:1(11Z)/20:1(11Z)); TG(15:0/20:1(11Z)/20:3(5Z,8Z,11Z)); TG(15:0/20:1(11Z)/22:1(13Z)); TG(15:0/20:1(11Z)/24:1(15Z)); TG(15:0/20:1(11Z)/18:2(9Z,12Z)); TG(15:0/20:1(11Z)/18:3(6Z,9Z,12Z)); TG(15:0/20:1(11Z)/20:2n6); TG(15:0/20:1(11Z)/20:3n6); TG(15:0/20:1(11Z)/20:4(5Z,8Z,11Z,14Z)); TG(15:0/20:1(11Z)/22:2(13Z,16Z)); TG(15:0/20:1(11Z)/22:4(7Z,10Z,13Z,16Z)); TG(15:0/20:1(11Z)/22:5(4Z,7Z,10Z,13Z,16Z)); TG(15:0/20:1(11Z)/18:3(9Z,12Z,15Z)); TG(15:0/20:1(11Z)/18:4(6Z,9Z,12Z,15Z)); TG(15:0/20:1(11Z)/20:4(8Z,11Z,14Z,17Z)); TG(15:0/20:1(11Z)/20:5(5Z,8Z,11Z,14Z,17Z)); TG(15:0/20:1(11Z)/22:5(7Z,10Z,13Z,16Z,19Z)); TG(15:0/20:1(11Z)/22:6(4Z,7Z,10Z,13Z,16Z,19Z)); TG(15:0/20:1(11Z)/O-18:0); TG(15:0/20:3(5Z,8Z,11Z)/15:0); TG(15:0/20:3(5Z,8Z,11Z)/16:0); TG(15:0/20:3(5Z,8Z,11Z)/18:0); TG(15:0/20:3(5Z,8Z,11Z)/20:0); TG(15:0/20:3(5Z,8Z,11Z)/22:0); TG(15:0/20:3(5Z,8Z,11Z)/24:0); TG(15:0/20:3(5Z,8Z,11Z)/14:1(9Z)); TG(15:0/20:3(5Z,8Z,11Z)/16:1(9Z)); TG(15:0/20:3(5Z,8Z,11Z)/18:1(11Z)); TG(15:0/20:3(5Z,8Z,11Z)/18:1(9Z)); TG(15:0/20:3(5Z,8Z,11Z)/20:1(11Z)); TG(15:0/20:3(5Z,8Z,11Z)/20:3(5Z,8Z,11Z)); TG(15:0/20:3(5Z,8Z,11Z)/22:1(13Z)); TG(15:0/20:3(5Z,8Z,11Z)/24:1(15Z)); TG(15:0/20:3(5Z,8Z,11Z)/18:2(9Z,12Z)); TG(15:0/20:3(5Z,8Z,11Z)/18:3(6Z,9Z,12Z)); TG(15:0/20:3(5Z,8Z,11Z)/20:2n6); TG(15:0/20:3(5Z,8Z,11Z)/20:3n6); TG(15:0/20:3(5Z,8Z,11Z)/20:4(5Z,8Z,11Z,14Z)); TG(15:0/20:3(5Z,8Z,11Z)/22:2(13Z,16Z)); TG(15:0/20:3(5Z,8Z,11Z)/22:4(7Z,10Z,13Z,16Z)); TG(15:0/20:3(5Z,8Z,11Z)/22:5(4Z,7Z,10Z,13Z,16Z)); TG(15:0/20:3(5Z,8Z,11Z)/18:3(9Z,12Z,15Z)); TG(15:0/20:3(5Z,8Z,11Z)/18:4(6Z,9Z,12Z,15Z)); TG(15:0/20:3(5Z,8Z,11Z)/20:4(8Z,11Z,14Z,17Z)); TG(15:0/20:3(5Z,8Z,11Z)/20:5(5Z,8Z,11Z,14Z,17Z)); TG(15:0/20:3(5Z,8Z,11Z)/22:5(7Z,10Z,13Z,16Z,19Z)); TG(15:0/20:3(5Z,8Z,11Z)/22:6(4Z,7Z,10Z,13Z,16Z,19Z)); TG(15:0/20:3(5Z,8Z,11Z)/O-18:0); TG(15:0/22:1(13Z)/15:0); TG(15:0/22:1(13Z)/16:0); TG(15:0/22:1(13Z)/18:0); TG(15:0/22:1(13Z)/20:0); TG(15:0/22:1(13Z)/22:0); TG(15:0/22:1(13Z)/24:0); TG(15:0/22:1(13Z)/14:1(9Z)); TG(15:0/22:1(13Z)/16:1(9Z)); TG(15:0/22:1(13Z)/18:1(11Z)); TG(15:0/22:1(13Z)/18:1(9Z)); TG(15:0/22:1(13Z)/20:1(11Z)); TG(15:0/22:1(13Z)/20:3(5Z,8Z,11Z)); TG(15:0/22:1(13Z)/22:1(13Z)); TG(15:0/22:1(13Z)/24:1(15Z)); TG(15:0/22:1(13Z)/18:2(9Z,12Z)); TG(15:0/22:1(13Z)/18:3(6Z,9Z,12Z)); TG(15:0/22:1(13Z)/20:2n6); TG(15:0/22:1(13Z)/20:3n6); TG(15:0/22:1(13Z)/20:4(5Z,8Z,11Z,14Z)); TG(15:0/22:1(13Z)/22:2(13Z,16Z)); TG(15:0/22:1(13Z)/22:4(7Z,10Z,13Z,16Z)); TG(15:0/22:1(13Z)/22:5(4Z,7Z,10Z,13Z,16Z)); TG(15:0/22:1(13Z)/18:3(9Z,12Z,15Z)); TG(15:0/22:1(13Z)/18:4(6Z,9Z,12Z,15Z)); TG(15:0/22:1(13Z)/20:4(8Z,11Z,14Z,17Z)); TG(15:0/22:1(13Z)/20:5(5Z,8Z,11Z,14Z,17Z)); TG(15:0/22:1(13Z)/22:5(7Z,10Z,13Z,16Z,19Z)); TG(15:0/22:1(13Z)/22:6(4Z,7Z,10Z,13Z,16Z,19Z)); TG(15:0/22:1(13Z)/O-18:0); TG(15:0/24:1(15Z)/15:0); TG(15:0/24:1(15Z)/16:0); TG(15:0/24:1(15Z)/18:0); TG(15:0/24:1(15Z)/20:0); TG(15:0/24:1(15Z)/22:0); TG(15:0/24:1(15Z)/24:0); TG(15:0/24:1(15Z)/14:1(9Z)); TG(15:0/24:1(15Z)/16:1(9Z)); TG(15:0/24:1(15Z)/18:1(11Z)); TG(15:0/24:1(15Z)/18:1(9Z)); TG(15:0/24:1(15Z)/20:1(11Z)); TG(15:0/24:1(15Z)/20:3(5Z,8Z,11Z)); TG(15:0/24:1(15Z)/22:1(13Z)); TG(15:0/24:1(15Z)/24:1(15Z)); TG(15:0/24:1(15Z)/18:2(9Z,12Z)); TG(15:0/24:1(15Z)/18:3(6Z,9Z,12Z)); TG(15:0/24:1(15Z)/20:2n6); TG(15:0/24:1(15Z)/20:3n6); TG(15:0/24:1(15Z)/20:4(5Z,8Z,11Z,14Z)); TG(15:0/24:1(15Z)/22:2(13Z,16Z)); TG(15:0/24:1(15Z)/22:4(7Z,10Z,13Z,16Z)); TG(15:0/24:1(15Z)/22:5(4Z,7Z,10Z,13Z,16Z)); TG(15:0/24:1(15Z)/18:3(9Z,12Z,15Z)); TG(15:0/24:1(15Z)/18:4(6Z,9Z,12Z,15Z)); TG(15:0/24:1(15Z)/20:4(8Z,11Z,14Z,17Z)); TG(15:0/24:1(15Z)/20:5(5Z,8Z,11Z,14Z,17Z)); TG(15:0/24:1(15Z)/22:5(7Z,10Z,13Z,16Z,19Z)); TG(15:0/24:1(15Z)/22:6(4Z,7Z,10Z,13Z,16Z,19Z)); TG(15:0/24:1(15Z)/O-18:0); TG(15:0/18:2(9Z,12Z)/15:0); TG(15:0/18:2(9Z,12Z)/18:0); TG(15:0/18:2(9Z,12Z)/20:0); TG(15:0/18:2(9Z,12Z)/22:0); TG(15:0/18:2(9Z,12Z)/24:0); TG(15:0/18:2(9Z,12Z)/14:1(9Z)); TG(15:0/18:2(9Z,12Z)/16:1(9Z)); TG(15:0/18:2(9Z,12Z)/18:1(11Z)); TG(15:0/18:2(9Z,12Z)/18:1(9Z)); TG(15:0/18:2(9Z,12Z)/20:1(11Z)); TG(15:0/18:2(9Z,12Z)/20:3(5Z,8Z,11Z)); TG(15:0/18:2(9Z,12Z)/22:1(13Z)); TG(15:0/18:2(9Z,12Z)/24:1(15Z)); TG(15:0/18:2(9Z,12Z)/18:3(6Z,9Z,12Z)); TG(15:0/18:2(9Z,12Z)/20:2n6); TG(15:0/18:2(9Z,12Z)/20:3n6); TG(15:0/18:2(9Z,12Z)/20:4(5Z,8Z,11Z,14Z)); TG(15:0/18:2(9Z,12Z)/22:2(13Z,16Z)); TG(15:0/18:2(9Z,12Z)/22:4(7Z,10Z,13Z,16Z)); TG(15:0/18:2(9Z,12Z)/22:5(4Z,7Z,10Z,13Z,16Z)); TG(15:0/18:2(9Z,12Z)/18:3(9Z,12Z,15Z)); TG(15:0/18:2(9Z,12Z)/18:4(6Z,9Z,12Z,15Z)); TG(15:0/18:2(9Z,12Z)/20:4(8Z,11Z,14Z,17Z)); TG(15:0/18:2(9Z,12Z)/20:5(5Z,8Z,11Z,14Z,17Z)); TG(15:0/18:2(9Z,12Z)/22:5(7Z,10Z,13Z,16Z,19Z)); TG(15:0/18:2(9Z,12Z)/22:6(4Z,7Z,10Z,13Z,16Z,19Z)); TG(15:0/18:2(9Z,12Z)/O-18:0); TG(15:0/18:3(6Z,9Z,12Z)/15:0); TG(15:0/18:3(6Z,9Z,12Z)/16:0); TG(15:0/18:3(6Z,9Z,12Z)/18:0); TG(15:0/18:3(6Z,9Z,12Z)/20:0); TG(15:0/18:3(6Z,9Z,12Z)/22:0); TG(15:0/18:3(6Z,9Z,12Z)/24:0); TG(15:0/18:3(6Z,9Z,12Z)/14:1(9Z)); TG(15:0/18:3(6Z,9Z,12Z)/16:1(9Z)); TG(15:0/18:3(6Z,9Z,12Z)/18:1(11Z)); TG(15:0/18:3(6Z,9Z,12Z)/18:1(9Z)); TG(15:0/18:3(6Z,9Z,12Z)/20:1(11Z)); TG(15:0/18:3(6Z,9Z,12Z)/20:3(5Z,8Z,11Z)); TG(15:0/18:3(6Z,9Z,12Z)/22:1(13Z)); TG(15:0/18:3(6Z,9Z,12Z)/24:1(15Z)); TG(15:0/18:3(6Z,9Z,12Z)/18:2(9Z,12Z)); TG(15:0/18:3(6Z,9Z,12Z)/18:3(6Z,9Z,12Z)); TG(15:0/18:3(6Z,9Z,12Z)/20:2n6); TG(15:0/18:3(6Z,9Z,12Z)/20:3n6); TG(15:0/18:3(6Z,9Z,12Z)/20:4(5Z,8Z,11Z,14Z)); TG(15:0/18:3(6Z,9Z,12Z)/22:2(13Z,16Z)); TG(15:0/18:3(6Z,9Z,12Z)/22:4(7Z,10Z,13Z,16Z)); TG(15:0/18:3(6Z,9Z,12Z)/22:5(4Z,7Z,10Z,13Z,16Z)); TG(15:0/18:3(6Z,9Z,12Z)/18:3(9Z,12Z,15Z)); TG(15:0/18:3(6Z,9Z,12Z)/18:4(6Z,9Z,12Z,15Z)); TG(15:0/18:3(6Z,9Z,12Z)/20:4(8Z,11Z,14Z,17Z)); TG(15:0/18:3(6Z,9Z,12Z)/20:5(5Z,8Z,11Z,14Z,17Z)); TG(15:0/18:3(6Z,9Z,12Z)/22:5(7Z,10Z,13Z,16Z,19Z)); TG(15:0/18:3(6Z,9Z,12Z)/22:6(4Z,7Z,10Z,13Z,16Z,19Z)); TG(15:0/18:3(6Z,9Z,12Z)/O-18:0); TG(15:0/20:2n6/15:0); TG(15:0/20:2n6/16:0); TG(15:0/20:2n6/18:0); TG(15:0/20:2n6/20:0); TG(15:0/20:2n6/22:0); TG(15:0/20:2n6/24:0); TG(15:0/20:2n6/14:1(9Z)); TG(15:0/20:2n6/16:1(9Z)); TG(15:0/20:2n6/18:1(11Z)); TG(15:0/20:2n6/18:1(9Z)); TG(15:0/20:2n6/20:1(11Z)); TG(15:0/20:2n6/20:3(5Z,8Z,11Z)); TG(15:0/20:2n6/22:1(13Z)); TG(15:0/20:2n6/24:1(15Z)); TG(15:0/20:2n6/18:2(9Z,12Z)); TG(15:0/20:2n6/18:3(6Z,9Z,12Z)); TG(15:0/20:2n6/20:2n6); TG(15:0/20:2n6/20:3n6); TG(15:0/20:2n6/20:4(5Z,8Z,11Z,14Z)); TG(15:0/20:2n6/22:2(13Z,16Z)); TG(15:0/20:2n6/22:4(7Z,10Z,13Z,16Z)); TG(15:0/20:2n6/22:5(4Z,7Z,10Z,13Z,16Z)); TG(15:0/20:2n6/18:3(9Z,12Z,15Z)); TG(15:0/20:2n6/18:4(6Z,9Z,12Z,15Z)); TG(15:0/20:2n6/20:4(8Z,11Z,14Z,17Z)); TG(15:0/20:2n6/20:5(5Z,8Z,11Z,14Z,17Z)); TG(15:0/20:2n6/22:5(7Z,10Z,13Z,16Z,19Z)); TG(15:0/20:2n6/22:6(4Z,7Z,10Z,13Z,16Z,19Z)); TG(15:0/20:2n6/O-18:0); TG(15:0/20:3n6/15:0); TG(15:0/20:3n6/16:0); TG(15:0/20:3n6/18:0); TG(15:0/20:3n6/20:0); TG(15:0/20:3n6/22:0); TG(15:0/20:3n6/24:0); TG(15:0/20:3n6/14:1(9Z)); TG(15:0/20:3n6/16:1(9Z)); TG(15:0/20:3n6/18:1(11Z)); TG(15:0/20:3n6/18:1(9Z)); TG(15:0/20:3n6/20:1(11Z)); TG(15:0/20:3n6/20:3(5Z,8Z,11Z)); TG(15:0/20:3n6/22:1(13Z)); TG(15:0/20:3n6/24:1(15Z)); TG(15:0/20:3n6/18:2(9Z,12Z)); TG(15:0/20:3n6/18:3(6Z,9Z,12Z)); TG(15:0/20:3n6/20:2n6); TG(15:0/20:3n6/20:3n6); TG(15:0/20:3n6/20:4(5Z,8Z,11Z,14Z)); TG(15:0/20:3n6/22:2(13Z,16Z)); TG(15:0/20:3n6/22:4(7Z,10Z,13Z,16Z)); TG(15:0/20:3n6/22:5(4Z,7Z,10Z,13Z,16Z)); TG(15:0/20:3n6/18:3(9Z,12Z,15Z)); TG(15:0/20:3n6/18:4(6Z,9Z,12Z,15Z)); TG(15:0/20:3n6/20:4(8Z,11Z,14Z,17Z)); TG(15:0/20:3n6/20:5(5Z,8Z,11Z,14Z,17Z)); TG(15:0/20:3n6/22:5(7Z,10Z,13Z,16Z,19Z)); TG(15:0/20:3n6/22:6(4Z,7Z,10Z,13Z,16Z,19Z)); TG(15:0/20:3n6/O-18:0); TG(15:0/20:4(5Z,8Z,11Z,14Z)/15:0); TG(15:0/20:4(5Z,8Z,11Z,14Z)/16:0); TG(15:0/20:4(5Z,8Z,11Z,14Z)/18:0); TG(15:0/20:4(5Z,8Z,11Z,14Z)/20:0); TG(15:0/20:4(5Z,8Z,11Z,14Z)/22:0); TG(15:0/20:4(5Z,8Z,11Z,14Z)/24:0); TG(15:0/20:4(5Z,8Z,11Z,14Z)/14:1(9Z)); TG(15:0/20:4(5Z,8Z,11Z,14Z)/16:1(9Z)); TG(15:0/20:4(5Z,8Z,11Z,14Z)/18:1(11Z)); TG(15:0/20:4(5Z,8Z,11Z,14Z)/18:1(9Z)); TG(15:0/20:4(5Z,8Z,11Z,14Z)/20:1(11Z)); TG(15:0/20:4(5Z,8Z,11Z,14Z)/20:3(5Z,8Z,11Z)); TG(15:0/20:4(5Z,8Z,11Z,14Z)/22:1(13Z)); TG(15:0/20:4(5Z,8Z,11Z,14Z)/24:1(15Z)); TG(15:0/20:4(5Z,8Z,11Z,14Z)/18:2(9Z,12Z)); TG(15:0/20:4(5Z,8Z,11Z,14Z)/18:3(6Z,9Z,12Z)); TG(15:0/20:4(5Z,8Z,11Z,14Z)/20:2n6); TG(15:0/20:4(5Z,8Z,11Z,14Z)/20:3n6); TG(15:0/20:4(5Z,8Z,11Z,14Z)/20:4(5Z,8Z,11Z,14Z)); TG(15:0/20:4(5Z,8Z,11Z,14Z)/22:2(13Z,16Z)); TG(15:0/20:4(5Z,8Z,11Z,14Z)/22:4(7Z,10Z,13Z,16Z)); TG(15:0/20:4(5Z,8Z,11Z,14Z)/22:5(4Z,7Z,10Z,13Z,16Z)); TG(15:0/20:4(5Z,8Z,11Z,14Z)/18:3(9Z,12Z,15Z)); TG(15:0/20:4(5Z,8Z,11Z,14Z)/18:4(6Z,9Z,12Z,15Z)); TG(15:0/20:4(5Z,8Z,11Z,14Z)/20:4(8Z,11Z,14Z,17Z)); TG(15:0/20:4(5Z,8Z,11Z,14Z)/20:5(5Z,8Z,11Z,14Z,17Z)); TG(15:0/20:4(5Z,8Z,11Z,14Z)/22:5(7Z,10Z,13Z,16Z,19Z)); TG(15:0/20:4(5Z,8Z,11Z,14Z)/22:6(4Z,7Z,10Z,13Z,16Z,19Z)); TG(15:0/20:4(5Z,8Z,11Z,14Z)/O-18:0); TG(15:0/22:2(13Z,16Z)/15:0); TG(15:0/22:2(13Z,16Z)/16:0); TG(15:0/22:2(13Z,16Z)/18:0); TG(15:0/22:2(13Z,16Z)/20:0); TG(15:0/22:2(13Z,16Z)/22:0); TG(15:0/22:2(13Z,16Z)/24:0); TG(15:0/22:2(13Z,16Z)/14:1(9Z)); TG(15:0/22:2(13Z,16Z)/16:1(9Z)); TG(15:0/22:2(13Z,16Z)/18:1(11Z)); TG(15:0/22:2(13Z,16Z)/18:1(9Z)); TG(15:0/22:2(13Z,16Z)/20:1(11Z)); TG(15:0/22:2(13Z,16Z)/20:3(5Z,8Z,11Z)); TG(15:0/22:2(13Z,16Z)/22:1(13Z)); TG(15:0/22:2(13Z,16Z)/24:1(15Z)); TG(15:0/22:2(13Z,16Z)/18:2(9Z,12Z)); TG(15:0/22:2(13Z,16Z)/18:3(6Z,9Z,12Z)); TG(15:0/22:2(13Z,16Z)/20:2n6); TG(15:0/22:2(13Z,16Z)/20:3n6); TG(15:0/22:2(13Z,16Z)/20:4(5Z,8Z,11Z,14Z)); TG(15:0/22:2(13Z,16Z)/22:2(13Z,16Z)); TG(15:0/22:2(13Z,16Z)/22:4(7Z,10Z,13Z,16Z)); TG(15:0/22:2(13Z,16Z)/22:5(4Z,7Z,10Z,13Z,16Z)); TG(15:0/22:2(13Z,16Z)/18:3(9Z,12Z,15Z)); TG(15:0/22:2(13Z,16Z)/18:4(6Z,9Z,12Z,15Z)); TG(15:0/22:2(13Z,16Z)/20:4(8Z,11Z,14Z,17Z)); TG(15:0/22:2(13Z,16Z)/20:5(5Z,8Z,11Z,14Z,17Z)); TG(15:0/22:2(13Z,16Z)/22:5(7Z,10Z,13Z,16Z,19Z)); TG(15:0/22:2(13Z,16Z)/22:6(4Z,7Z,10Z,13Z,16Z,19Z)); TG(15:0/22:2(13Z,16Z)/O-18:0); TG(15:0/22:4(7Z,10Z,13Z,16Z)/15:0); TG(15:0/22:4(7Z,10Z,13Z,16Z)/16:0); TG(15:0/22:4(7Z,10Z,13Z,16Z)/18:0); TG(15:0/22:4(7Z,10Z,13Z,16Z)/20:0); TG(15:0/22:4(7Z,10Z,13Z,16Z)/22:0); TG(15:0/22:4(7Z,10Z,13Z,16Z)/24:0); TG(15:0/22:4(7Z,10Z,13Z,16Z)/14:1(9Z)); TG(15:0/22:4(7Z,10Z,13Z,16Z)/16:1(9Z)); TG(15:0/22:4(7Z,10Z,13Z,16Z)/18:1(11Z)); TG(15:0/22:4(7Z,10Z,13Z,16Z)/18:1(9Z)); TG(15:0/22:4(7Z,10Z,13Z,16Z)/20:1(11Z)); TG(15:0/22:4(7Z,10Z,13Z,16Z)/20:3(5Z,8Z,11Z)); TG(15:0/22:4(7Z,10Z,13Z,16Z)/22:1(13Z)); TG(15:0/22:4(7Z,10Z,13Z,16Z)/24:1(15Z)); TG(15:0/22:4(7Z,10Z,13Z,16Z)/18:2(9Z,12Z)); TG(15:0/22:4(7Z,10Z,13Z,16Z)/18:3(6Z,9Z,12Z)); TG(15:0/22:4(7Z,10Z,13Z,16Z)/20:2n6); TG(15:0/22:4(7Z,10Z,13Z,16Z)/20:3n6); TG(15:0/22:4(7Z,10Z,13Z,16Z)/20:4(5Z,8Z,11Z,14Z)); TG(15:0/22:4(7Z,10Z,13Z,16Z)/22:2(13Z,16Z)); TG(15:0/22:4(7Z,10Z,13Z,16Z)/22:4(7Z,10Z,13Z,16Z)); TG(15:0/22:4(7Z,10Z,13Z,16Z)/22:5(4Z,7Z,10Z,13Z,16Z)); TG(15:0/22:4(7Z,10Z,13Z,16Z)/18:3(9Z,12Z,15Z)); TG(15:0/22:4(7Z,10Z,13Z,16Z)/18:4(6Z,9Z,12Z,15Z)); TG(15:0/22:4(7Z,10Z,13Z,16Z)/20:4(8Z,11Z,14Z,17Z)); TG(15:0/22:4(7Z,10Z,13Z,16Z)/20:5(5Z,8Z,11Z,14Z,17Z)); TG(15:0/22:4(7Z,10Z,13Z,16Z)/22:5(7Z,10Z,13Z,16Z,19Z)); TG(15:0/22:4(7Z,10Z,13Z,16Z)/22:6(4Z,7Z,10Z,13Z,16Z,19Z)); TG(15:0/22:4(7Z,10Z,13Z,16Z)/O-18:0); TG(15:0/22:5(4Z,7Z,10Z,13Z,16Z)/15:0); TG(15:0/22:5(4Z,7Z,10Z,13Z,16Z)/16:0); TG(15:0/22:5(4Z,7Z,10Z,13Z,16Z)/18:0); TG(15:0/22:5(4Z,7Z,10Z,13Z,16Z)/20:0); TG(15:0/22:5(4Z,7Z,10Z,13Z,16Z)/22:0); TG(15:0/22:5(4Z,7Z,10Z,13Z,16Z)/24:0); TG(15:0/22:5(4Z,7Z,10Z,13Z,16Z)/14:1(9Z)); TG(15:0/22:5(4Z,7Z,10Z,13Z,16Z)/16:1(9Z)); TG(15:0/22:5(4Z,7Z,10Z,13Z,16Z)/18:1(11Z)); TG(15:0/22:5(4Z,7Z,10Z,13Z,16Z)/18:1(9Z)); TG(15:0/22:5(4Z,7Z,10Z,13Z,16Z)/20:1(11Z)); TG(15:0/22:5(4Z,7Z,10Z,13Z,16Z)/20:3(5Z,8Z,11Z)); TG(15:0/22:5(4Z,7Z,10Z,13Z,16Z)/22:1(13Z)); TG(15:0/22:5(4Z,7Z,10Z,13Z,16Z)/24:1(15Z)); TG(15:0/22:5(4Z,7Z,10Z,13Z,16Z)/18:2(9Z,12Z)); TG(15:0/22:5(4Z,7Z,10Z,13Z,16Z)/18:3(6Z,9Z,12Z)); TG(15:0/22:5(4Z,7Z,10Z,13Z,16Z)/20:2n6); TG(15:0/22:5(4Z,7Z,10Z,13Z,16Z)/20:3n6); TG(15:0/22:5(4Z,7Z,10Z,13Z,16Z)/20:4(5Z,8Z,11Z,14Z)); TG(15:0/22:5(4Z,7Z,10Z,13Z,16Z)/22:2(13Z,16Z)); TG(15:0/22:5(4Z,7Z,10Z,13Z,16Z)/22:4(7Z,10Z,13Z,16Z)); TG(15:0/22:5(4Z,7Z,10Z,13Z,16Z)/22:5(4Z,7Z,10Z,13Z,16Z)); TG(15:0/22:5(4Z,7Z,10Z,13Z,16Z)/18:3(9Z,12Z,15Z)); TG(15:0/22:5(4Z,7Z,10Z,13Z,16Z)/18:4(6Z,9Z,12Z,15Z)); TG(15:0/22:5(4Z,7Z,10Z,13Z,16Z)/20:4(8Z,11Z,14Z,17Z)); TG(15:0/22:5(4Z,7Z,10Z,13Z,16Z)/20:5(5Z,8Z,11Z,14Z,17Z)); TG(15:0/22:5(4Z,7Z,10Z,13Z,16Z)/22:5(7Z,10Z,13Z,16Z,19Z)); TG(15:0/22:5(4Z,7Z,10Z,13Z,16Z)/22:6(4Z,7Z,10Z,13Z,16Z,19Z)); TG(15:0/22:5(4Z,7Z,10Z,13Z,16Z)/O-18:0); TG(15:0/18:3(9Z,12Z,15Z)/15:0); TG(15:0/18:3(9Z,12Z,15Z)/16:0); TG(15:0/18:3(9Z,12Z,15Z)/18:0); TG(15:0/18:3(9Z,12Z,15Z)/20:0); TG(15:0/18:3(9Z,12Z,15Z)/22:0); TG(15:0/18:3(9Z,12Z,15Z)/24:0); TG(15:0/18:3(9Z,12Z,15Z)/14:1(9Z)); TG(15:0/18:3(9Z,12Z,15Z)/16:1(9Z)); TG(15:0/18:3(9Z,12Z,15Z)/18:1(11Z)); TG(15:0/18:3(9Z,12Z,15Z)/18:1(9Z)); TG(15:0/18:3(9Z,12Z,15Z)/20:1(11Z)); TG(15:0/18:3(9Z,12Z,15Z)/20:3(5Z,8Z,11Z)); TG(15:0/18:3(9Z,12Z,15Z)/22:1(13Z)); TG(15:0/18:3(9Z,12Z,15Z)/24:1(15Z)); TG(15:0/18:3(9Z,12Z,15Z)/18:2(9Z,12Z)); TG(15:0/18:3(9Z,12Z,15Z)/18:3(6Z,9Z,12Z)); TG(15:0/18:3(9Z,12Z,15Z)/20:2n6); TG(15:0/18:3(9Z,12Z,15Z)/20:3n6); TG(15:0/18:3(9Z,12Z,15Z)/20:4(5Z,8Z,11Z,14Z)); TG(15:0/18:3(9Z,12Z,15Z)/22:2(13Z,16Z)); TG(15:0/18:3(9Z,12Z,15Z)/22:4(7Z,10Z,13Z,16Z)); TG(15:0/18:3(9Z,12Z,15Z)/22:5(4Z,7Z,10Z,13Z,16Z)); TG(15:0/18:3(9Z,12Z,15Z)/18:3(9Z,12Z,15Z)); TG(15:0/18:3(9Z,12Z,15Z)/18:4(6Z,9Z,12Z,15Z)); TG(15:0/18:3(9Z,12Z,15Z)/20:4(8Z,11Z,14Z,17Z)); TG(15:0/18:3(9Z,12Z,15Z)/20:5(5Z,8Z,11Z,14Z,17Z)); TG(15:0/18:3(9Z,12Z,15Z)/22:5(7Z,10Z,13Z,16Z,19Z)); TG(15:0/18:3(9Z,12Z,15Z)/22:6(4Z,7Z,10Z,13Z,16Z,19Z)); TG(15:0/18:3(9Z,12Z,15Z)/O-18:0); TG(15:0/18:4(6Z,9Z,12Z,15Z)/15:0); TG(15:0/18:4(6Z,9Z,12Z,15Z)/16:0); TG(15:0/18:4(6Z,9Z,12Z,15Z)/18:0); TG(15:0/18:4(6Z,9Z,12Z,15Z)/20:0); TG(15:0/18:4(6Z,9Z,12Z,15Z)/22:0); TG(15:0/18:4(6Z,9Z,12Z,15Z)/24:0); TG(15:0/18:4(6Z,9Z,12Z,15Z)/14:1(9Z)); TG(15:0/18:4(6Z,9Z,12Z,15Z)/16:1(9Z)); TG(15:0/18:4(6Z,9Z,12Z,15Z)/18:1(11Z)); TG(15:0/18:4(6Z,9Z,12Z,15Z)/18:1(9Z)); TG(15:0/18:4(6Z,9Z,12Z,15Z)/20:1(11Z)); TG(15:0/18:4(6Z,9Z,12Z,15Z)/20:3(5Z,8Z,11Z)); TG(15:0/18:4(6Z,9Z,12Z,15Z)/22:1(13Z)); TG(15:0/18:4(6Z,9Z,12Z,15Z)/24:1(15Z)); TG(15:0/18:4(6Z,9Z,12Z,15Z)/18:2(9Z,12Z)); TG(15:0/18:4(6Z,9Z,12Z,15Z)/18:3(6Z,9Z,12Z)); TG(15:0/18:4(6Z,9Z,12Z,15Z)/20:2n6); TG(15:0/18:4(6Z,9Z,12Z,15Z)/20:3n6); TG(15:0/18:4(6Z,9Z,12Z,15Z)/20:4(5Z,8Z,11Z,14Z)); TG(15:0/18:4(6Z,9Z,12Z,15Z)/22:2(13Z,16Z))